Styrene degradation - Klebsiella pneumoniae subsp. pneumoniae KPNIH32
KEGG pathway kpg00643
Organism: Klebsiella pneumoniae subsp. pneumoniae KPNIH32 (Prokaryotes > Bacteria > Enterobacteria > Klebsiella)
Derived from the reference map by orthology, which does not show that the pathway is active here.
Class: Metabolism > Xenobiotics biodegradation and metabolism

Reactions:
  Lactoyl-CoA => (S)-Lactate. Lactoyl-CoA + Acetate <=> (S)-Lactate + Acetyl-CoA (R05508, EC 2.8.3.1). Catalysed by propionate CoA-transferase: KPNIH32_13440.
  Phenylacetaldehyde => Phenylacetic acid. Phenylacetaldehyde + NAD+ + H2O <=> Phenylacetic acid + NADH + H+ (R02536, EC 1.2.1.39). Catalysed by phenylacetaldehyde dehydrogenase: KPNIH32_07090, KPNIH32_12130.
